SRR9222312.asm1 (Gibbons-Lab/2021_microbiome_course_data): Fatty Acid Metabolism
Organism: an organism or community that the file does not name
47 reactions and 3 genes.
The model file names no subsystems; reactions are grouped by the subsystem or pathway that their identifiers have in BiGG, VMH, KEGG or MetaCyc, so a group may be only a fragment of its pathway.

reaction | equation | compartment | EC | gene rule | PMID
ECOAH14: 3 hydroxyacyl CoA dehydratase  3 hydroxyheptanoyl CoA | H2O + Hep 2 enoyl CoA <=> 3 Hydroxyheptanoyl CoA | cytosol | - | - | -
HACD10i: 3 hydroxyacyl CoA dehydrogenase   3 oxoheptaryl CoA | 3 Hydroxyheptanoyl CoA + NAD+ => 3 oxoheptanoyl CoA + H+ + NADH | cytosol | - | - | -
ECOAH15: 3 hydroxyacyl CoA dehydratase  3 hydroxynonanoyl CoA | H2O + Nona 2 enoyl CoA <=> 3 Hydroxynonanoyl CoA | cytosol | - | - | -
HACD11i: 3 hydroxyacyl CoA dehydrogenase  3 oxononaryl CoA | 3 Hydroxynonanoyl CoA + NAD+ => 3 Oxononanoyl CoA + H+ + NADH | cytosol | - | - | -
ECOAH17: 3 hydroxyacyl CoA dehydratase  3 hydroxyphenylnonanoyl CoA | H2O + Phenyl nona 2 enoyl CoA <=> 3 Hydroxyphenylnonanoyl CoA | cytosol | - | - | -
HACD13i: 3 hydroxyacyl CoA dehydrogenase  3 oxophenynonanoyl CoA | 3 Hydroxyphenylnonanoyl CoA + NAD+ => 3 Oxophenylnonanoyl CoA + H+ + NADH | cytosol | - | - | -
ECOAH19: 3 hydroxyacyl CoA dehydratase  3 hydroxyphenylheptanoyl CoA | H2O + Phenyl hepta 2 enoyl CoA <=> 3 Hydroxyphenylheptanoyl CoA | cytosol | - | - | -
HACD15i: 3 hydroxyacyl CoA dehydrogenase  3 oxophenyheptanoyl CoA | 3 Hydroxyphenylheptanoyl CoA + NAD+ => 3 Oxophenylheptanoyl CoA + H+ + NADH | cytosol | - | - | -
ECOAH31: 3 hydroxyacyl CoA dehydratase  3 hydroxy  5Z  tetradecenyl CoA | 3-hydroxy-(5Z)-dodecenoyl-CoA <=> H2O + Trans cis tetradeca 2 5 dienoyl CoA | cytosol | - | - | -
ECOAH36: 3 hydroxyacyl CoA dehydratase  3 hydroxy  5Z 8Z  tetradec dienyl CoA | S 3 hydroxy 5Z 8Z tetradecedienyl CoA <=> H2O + Trans cis cis tetradec 2 5 8 trienoyl CoA | cytosol | - | - | -
ECOAH37: 3 hydroxyacyl CoA dehydratase  3 hydroxy  6Z  dodedecenyl CoA | S 3 hydroxy 6Z dodedecenyl CoA <=> Trans cis dodedec 2 6 dienoyl CoA + H2O | cytosol | - | - | -
FACOAL141: Fatty acid  CoA ligase  tetradecenoate | ATP + CoA + Tetradecenoate (n-C14:1) => AMP + Diphosphate + Tetradecenoyl-CoA (n-C14:1CoA) | cytosol | 6.2.1.3 | k141_21_44 | -
FACOAL60i: Fatty acid  CoA ligase  hexanoate | ATP + CoA + Hexanoate (n-C6:0) => AMP + Hexanoyl-CoA (n-C6:0CoA) + Diphosphate | cytosol | - | k141_21_44 | -
HACD26i: 3 hydroxyacyl CoA dehydrogenase  3 oxo  5Z  tetradecenyl CoA | 3-hydroxy-(5Z)-dodecenoyl-CoA + NAD+ => 3 oxo 5Z tetradecenyl CoA + H+ + NADH | cytosol | - | - | -
HACD31i: 3 hydroxyacyl CoA dehydrogenase  3 oxo  5Z 8Z  tetradec dienyl CoA | S 3 hydroxy 5Z 8Z tetradecedienyl CoA + NAD+ => 3 oxo 5Z 8Z tetradec dienyl CoA + H+ + NADH | cytosol | - | - | -
HACD32i: 3 hydroxyacyl CoA dehydrogenase  3 oxo  6Z  dodedecenyl CoA | S 3 hydroxy 6Z dodedecenyl CoA + NAD+ => 3 oxo 6Z dodedecenyl CoA + H+ + NADH | cytosol | - | - | -
KAT12: Acetyl CoA C acyltransferase  3 oxophenyldecanoyl CoA | 3 Oxophenyldecanoyl CoA + CoA => Acetyl-CoA + Phenyl Octanoyl CoA Phe C80CoA | cytosol | - | - | -
FAS80_L: Fatty acid synthase  n C80   lumped reaction | Acetyl-CoA + 8 H+ + 3 Malonyl CoA + 6 NADPH => 3 CO2 + 4 CoA + 2 H2O + 6 NADP+ + Octanoate (n-C8:0) | cytosol | 2.3.1.85 | k141_27_492 | -
FAS100: Fatty acid synthase  n C100 | 3 H+ + Malonyl CoA + 2 NADPH + Octanoate (n-C8:0) => CO2 + CoA + Decanoate (n-C10:0) + H2O + 2 NADP+ | cytosol | 2.3.1.85 | k141_27_492 | -
FAS120: Fatty acid synthase  n C120 | Decanoate (n-C10:0) + 3 H+ + Malonyl CoA + 2 NADPH => CO2 + CoA + Dodecanoate (n-C12:0) + H2O + 2 NADP+ | cytosol | 2.3.1.85 | k141_27_492 | -
FAS140: Fatty acid synthase  n C140 | Dodecanoate (n-C12:0) + 3 H+ + Malonyl CoA + 2 NADPH => CO2 + CoA + H2O + 2 NADP+ + Tetradecanoate (n-C14:0) | cytosol | 2.3.1.85 | k141_27_492 or k141_27_496 | -
FAS160: Fatty acid synthase  n C160 | 3 H+ + Malonyl CoA + 2 NADPH + Tetradecanoate (n-C14:0) => CO2 + CoA + H2O + Hexadecanoate (n-C16:0) + 2 NADP+ | cytosol | 2.3.1.85 | k141_27_492 | -
FAS180: Fatty acid synthase  n C180 | 3 H+ + Hexadecanoate (n-C16:0) + Malonyl CoA + 2 NADPH => CO2 + CoA + H2O + 2 NADP+ + Octadecanoate (n-C18:0) | cytosol | 2.3.1.85 | k141_27_492 | -
FAO3: Fatty acid oxidation (octadecanoate) | ATP + 9 CoA + 8 FAD + 8 H2O + 8 NAD+ + Octadecanoate (n-C18:0) => 9 Acetyl-CoA + AMP + 8 FADH2 + 8 H+ + 8 NADH + Diphosphate | cytosol | - | - | -
FAS181: Fatty acid synthase  n C181 | 4 H+ + Hexadecanoate (n-C16:0) + Malonyl CoA + 3 NADPH + O2 => CO2 + CoA + 3 H2O + 3 NADP+ + Octadecenoate (n-C18:1) | cytosol | - | k141_27_492 | -
FAS161: Fatty acid synthase  n C161 | 4 H+ + Malonyl CoA + 3 NADPH + O2 + Tetradecanoate (n-C14:0) => CO2 + CoA + 3 H2O + Hexadecenoate (n-C16:1) + 3 NADP+ | cytosol | - | k141_27_492 | -
FAO11 | ATP + 8 CoA + 6 FAD + 7 H2O + Hexadecenoate (n-C16:1) + 7 NAD+ => 8 Acetyl-CoA + AMP + 6 FADH2 + 7 H+ + 7 NADH + Diphosphate | cytosol | - | - | -
HMR_0188: Long-Chain-Fatty-Acid Coenzyme A Ligase | ATP + CoA + Dodecanoate (n-C12:0) => AMP + Dodecanoyl-CoA (n-C12:0CoA) + Diphosphate | cytosol | - | k141_21_44 | -
ACOAD14f: Acyl CoA dehydrogenase  Phenyloctanoyl CoA | FAD + Phenyl Octanoyl CoA Phe C80CoA + 2 H+ <=> FADH2 + Phenyl octa 2 enoyl CoA | cytosol | - | - | -
ECOAH18: 3 hydroxyacyl CoA dehydratase  3 hydroxyphenyloctanoyl CoA | H2O + Phenyl octa 2 enoyl CoA <=> 3 Hydroxyphenyloctanoyl CoA | cytosol | - | - | -
HACD14i: 3 hydroxyacyl CoA dehydrogenase  3 oxophenyoctanoyl CoA | 3 Hydroxyphenyloctanoyl CoA + NAD+ => 3 Oxophenyloctanoyl CoA + H+ + NADH | cytosol | - | - | -
KAT16: Acetyl CoA C acyltransferase  3 oxophenylhexanoyl CoA | 3 Oxophenylhexanoyl CoA + CoA => Acetyl-CoA + 4 Phenyl butyryl CoA Phe C4CoA | cytosol | - | - | -
ACOAD18f: Acyl CoA dehydrogenase  Phenylbutyryl CoA | FAD + 4 Phenyl butyryl CoA Phe C4CoA + 2 H+ <=> FADH2 + 4 Phenyl but 2 enoyl CoA | cytosol | - | - | -
ECOAH22: 3 hydroxyacyl CoA dehydratase  3 hydroxyphenylbutyryl CoA | H2O + 4 Phenyl but 2 enoyl CoA <=> 3 Hydroxyphenylbutanoyl CoA | cytosol | - | - | -
HACD18i: 3 hydroxyacyl CoA dehydrogenase  3 oxophenybutyryl CoA | 3 Hydroxyphenylbutanoyl CoA + NAD+ => 3 Oxophenylbutanoyl CoA + H+ + NADH | cytosol | - | - | -
KAT17: Acetyl CoA C acyltransferase  3 oxophenylpentaoyl CoA | 3 Oxophenylpentanoyl CoA + CoA => Acetyl-CoA + 3 Phenyl propionyl CoA Phe C30 CoA | cytosol | - | - | -
ACOAD19f: Acyl CoA dehydrogenase  Phenylpropionyl CoA | FAD + 3 Phenyl propionyl CoA Phe C30 CoA + 2 H+ <=> Cinnamoyl CoA + FADH2 | cytosol | - | - | -
CINNMCOAH: Cinnamoyl CoA Hydrolase | Cinnamoyl CoA + H2O => Trans-Cinnamate + CoA + H+ | cytosol | - | - | -
KAT19: Acetyl CoA C acyltransferase  3 oxo 6 acetylthiohexanoyl CoA | 3 Oxo 6 acetylthiohexanoyl CoA + CoA => 4 Acetylthiobutanoyl CoA + Acetyl-CoA | cytosol | - | - | -
ACOAD21f: Acyl CoA dehydrogenase  4 acetylthiobutanoyl CoA | 4 Acetylthiobutanoyl CoA + FAD + 2 H+ <=> 4 acetylthiobut 2 enoyl CoA + FADH2 | cytosol | - | - | -
ECOAH24: 3 hydroxyacyl CoA dehydratase  3 hydroxy 4 acetylthiobutanoyl CoA | 4 acetylthiobut 2 enoyl CoA + H2O <=> 3 Hydroxy 4 acetylthiobutanyl CoA | cytosol | - | - | -
KAT22: Acetyl CoA C acyltransferase  cis dodedec 5 enoyl CoA  C121d5 | 3 oxo 7Z tetradecenyl CoA + CoA => Acetyl-CoA + Cis dodedec 5 enoyl CoA | cytosol | - | - | -
ACOAD25f: Acyl CoA dehydrogenase  cis dodedec 5 enoyl CoA  C121d5 | Cis dodedec 5 enoyl CoA + FAD + H+ <=> Trans cis dodedeca 2 5 dienoyl CoA + FADH2 | cytosol | - | - | -
KAT23: Acetyl CoA C acyltransferase  cis dec 3 enoyl CoA  C101d3 | 3 oxo 5Z dodedecenyl CoA + CoA => Acetyl-CoA + 1-decanoyl-CoA | cytosol | - | - | -
23CTI1: Decenyl coa cis trans isomerization  cis dec 3 enoyl CoA | 1-decanoyl-CoA => Trans-Dec-2-enoyl-CoA + H+ | cytosol | - | - | -
FACOAE50: Fatty acid CoA thioesterase  pentanoate | H2O + Pentanoyl-CoA => CoA + H+ + Pentanoate | cytosol | - | - | -
FACOAL50i: Fatty acid  CoA ligase  pentanoate | ATP + CoA + Pentanoate => AMP + Diphosphate + Pentanoyl-CoA | cytosol | - | k141_21_44 | -